# Metabolic pathways - Marinobacter salinus (part 7 of 8)
KEGG pathway msq01100
Organism: Marinobacter salinus (Prokaryotes > Bacteria > other Gammaproteobacteria > Marinobacter)
Genes are placed on KEGG's reference pathway by orthology. The organism may not use every step.

[Further reactions]
- Tetrahydrofolate <=> 5,10-Methenyltetrahydrofolate. 5'-Phosphoribosylglycinamide + 5,10-Methenyltetrahydrofolate + H2O <=> 5'-Phosphoribosyl-N-formylglycinamide + Tetrahydrofolate (R04326, EC 2.1.2.2). Catalysed by phosphoribosylglycinamide formyltransferase 1: BKP64_07965.
- Folate <=> Tetrahydrofolate. Tetrahydrofolate + 2 NADP+ <=> Folate + 2 NADPH + 2 H+ (R00940, EC 1.5.1.3). Catalysed by dihydrofolate reductase: BKP64_11405.
- Dihydrofolate <=> Folate. Dihydrofolate + NADP+ <=> Folate + NADPH + H+ (R02236, EC 1.5.1.3). Catalysed by dihydrofolate reductase: BKP64_11405.
- L-Methionine <=> Methanethiol. O-Acetyl-L-homoserine + Methanethiol <=> L-Methionine + Acetate (R00651, EC 2.5.1.49). Catalysed by O-acetylhomoserine (thiol)-lyase: BKP64_11130.
- Thiosulfate <=> Sulfite. Thiosulfate + Cyanide ion <=> Sulfite + Thiocyanate (R01931, EC 2.8.1.1). Catalysed by thiosulfate/3-mercaptopyruvate sulfurtransferase: BKP64_09415.
- P1,P4-Bis(5'-adenosyl)tetraphosphate <=> ADP. P1,P4-Bis(5'-adenosyl)tetraphosphate + H2O <=> 2 ADP (R00125, EC 3.6.1.41). Catalysed by bis(5'-nucleosyl)-tetraphosphatase (symmetrical): BKP64_17315.
- AMP <=> Adenine. AMP + H2O <=> Adenine + D-Ribose 5-phosphate (R00182, EC 3.2.2.4). Catalysed by pyrimidine/purine-5'-nucleotide nucleosidase: BKP64_16680.
- Adenosine <=> Adenine. Adenosine + Orthophosphate <=> Adenine + alpha-D-Ribose 1-phosphate (R01561, EC 2.4.2.1). Catalysed by purine-nucleoside/S-methyl-5'-thioadenosine phosphorylase / adenosine deaminase: BKP64_11710; purine/pyrimidine-nucleoside phosphorylase: BKP64_01505.
- AMP <=> Adenine. AMP + Diphosphate <=> Adenine + 5-Phospho-alpha-D-ribose 1-diphosphate (R00190, EC 2.4.2.7). Catalysed by adenine phosphoribosyltransferase: BKP64_01740.
- ATP <=> AMP. ATP + H2O <=> AMP + Diphosphate (R00087, EC 3.6.1.9). Catalysed by nucleoside triphosphate diphosphatase: BKP64_10240.
- ATP <=> 3',5'-Cyclic AMP. ATP <=> 3',5'-Cyclic AMP + Diphosphate (R00089, EC 4.6.1.1). Catalysed by adenylate cyclase: BKP64_07010; adenylate cyclase, class 1: BKP64_13130.
- 3',5'-Cyclic AMP <=> AMP. 3',5'-Cyclic AMP + H2O <=> AMP (R00191, EC 3.1.4.53). Catalysed by 3',5'-cyclic-AMP phosphodiesterase: BKP64_12055.
- dATP <=> dADP. dATP + Pyruvate <=> dADP + Phosphoenolpyruvate (R01138, EC 2.7.1.40). Catalysed by pyruvate kinase: BKP64_03595.
- dADP <=> dAMP. ATP + dAMP <=> ADP + dADP (R01547, EC 2.7.4.3). Catalysed by adenylate kinase: BKP64_10215.
- dAMP <=> Deoxyadenosine. dAMP + H2O <=> Deoxyadenosine + Orthophosphate (R02088, EC 3.1.3.5, 3.1.3.89). Catalysed by 5'/3'-nucleotidase: BKP64_08060, BKP64_14325; 5'-deoxynucleotidase: BKP64_14525.
- Sulfite <=> Sulfate. Sulfite + Oxygen + H2O <=> Sulfate + Hydrogen peroxide (R00533, EC 1.8.3.1). Catalysed by sulfite oxidase: BKP64_18005.
- Methanethiol <=> Dimethyl sulfide. S-Adenosyl-L-methionine + Methanethiol <=> S-Adenosyl-L-homocysteine + Dimethyl sulfide (R11546, EC 2.1.1.334). Catalysed by methanethiol S-methyltransferase: BKP64_15570.
- Cob(I)yrinate a,c diamide <=> Adenosyl cobyrinate a,c diamide. Cob(I)yrinate a,c diamide + ATP <=> Adenosyl cobyrinate a,c diamide + Triphosphate (R05220, EC 2.5.1.17). Catalysed by cob(I)alamin adenosyltransferase: BKP64_07905.
- 1-(5'-Phosphoribosyl)-5-amino-4-imidazolecarboxamide <=> 5-Amino-4-imidazolecarboxyamide. 1-(5'-Phosphoribosyl)-5-amino-4-imidazolecarboxamide + Diphosphate <=> 5-Amino-4-imidazolecarboxyamide + 5-Phospho-alpha-D-ribose 1-diphosphate (R04378, EC 2.4.2.7). Catalysed by adenine phosphoribosyltransferase: BKP64_01740.
- IMP <=> Hypoxanthine. IMP + Diphosphate <=> Hypoxanthine + 5-Phospho-alpha-D-ribose 1-diphosphate (R01132, EC 2.4.2.8). Catalysed by hypoxanthine phosphoribosyltransferase: BKP64_16940.
- Dimethylallyl diphosphate <=> tRNA containing 6-isopentenyladenosine. Dimethylallyl diphosphate + tRNA adenine <=> Diphosphate + tRNA containing 6-isopentenyladenosine (R01122, EC 2.5.1.75). Catalysed by tRNA dimethylallyltransferase: BKP64_01940.
- 3-Methyl-2-oxobutanoic acid <=> L-Valine. L-Valine + Pyruvate <=> 3-Methyl-2-oxobutanoic acid + L-Alanine (R01215, EC 2.6.1.66). Catalysed by valine--pyruvate aminotransferase: BKP64_07975; alanine-synthesizing transaminase: BKP64_03930.
- 3-Methyl-2-oxobutanoic acid <=> L-Valine. L-Valine + H2O + NAD+ <=> 3-Methyl-2-oxobutanoic acid + Ammonia + NADH + H+ (R01434, EC 1.4.1.9). Catalysed by leucine dehydrogenase: BKP64_01420.
- 3-Methyl-2-oxobutanoic acid <=> [Dihydrolipoyllysine-residue (2-methylpropanoyl)transferase] S-(2-methylpropanoyl)dihydrolipoyllysine. 3-Methyl-2-oxobutanoic acid + Enzyme N6-(lipoyl)lysine <=> [Dihydrolipoyllysine-residue (2-methylpropanoyl)transferase] S-(2-methylpropanoyl)dihydrolipoyllysine + CO2 (R01701, EC 1.2.4.4). Catalysed by 2-oxoisovalerate dehydrogenase E1 component subunit alpha: BKP64_05935; 2-oxoisovalerate dehydrogenase E1 component subunit beta: BKP64_05940.
- 2-Oxobutanoate <=> 2-(alpha-Hydroxypropyl)thiamine diphosphate. 2-Oxobutanoate + Thiamin diphosphate <=> 2-(alpha-Hydroxypropyl)thiamine diphosphate + CO2 (R10996, EC 1.2.4.4). Catalysed by 2-oxoisovalerate dehydrogenase E1 component subunit alpha: BKP64_05935; 2-oxoisovalerate dehydrogenase E1 component subunit beta: BKP64_05940.
- 2-(alpha-Hydroxypropyl)thiamine diphosphate <=> Enzyme N6-(S-propyldihydrolipoyl)lysine. 2-(alpha-Hydroxypropyl)thiamine diphosphate + Enzyme N6-(lipoyl)lysine <=> Enzyme N6-(S-propyldihydrolipoyl)lysine + Thiamin diphosphate (R10997, EC 1.2.4.4). Catalysed by 2-oxoisovalerate dehydrogenase E1 component subunit alpha: BKP64_05935; 2-oxoisovalerate dehydrogenase E1 component subunit beta: BKP64_05940.
- (S)-3-Methyl-2-oxopentanoic acid <=> L-Isoleucine. L-Isoleucine + NAD+ + H2O <=> (S)-3-Methyl-2-oxopentanoic acid + Ammonia + NADH + H+ (R02196, EC 1.4.1.9). Catalysed by leucine dehydrogenase: BKP64_01420.
- (S)-3-Methyl-2-oxopentanoic acid <=> [Dihydrolipoyllysine-residue (2-methylpropanoyl)transferase] S-(2-methylbutanoyl)dihydrolipoyllysine. (S)-3-Methyl-2-oxopentanoic acid + Enzyme N6-(lipoyl)lysine <=> [Dihydrolipoyllysine-residue (2-methylpropanoyl)transferase] S-(2-methylbutanoyl)dihydrolipoyllysine + CO2 (R04225, EC 1.2.4.4). Catalysed by 2-oxoisovalerate dehydrogenase E1 component subunit alpha: BKP64_05935; 2-oxoisovalerate dehydrogenase E1 component subunit beta: BKP64_05940.
- (S)-2-Methylbutanoyl-CoA <=> [Dihydrolipoyllysine-residue (2-methylpropanoyl)transferase] S-(2-methylbutanoyl)dihydrolipoyllysine. (S)-2-Methylbutanoyl-CoA + Enzyme N6-(dihydrolipoyl)lysine <=> CoA + [Dihydrolipoyllysine-residue (2-methylpropanoyl)transferase] S-(2-methylbutanoyl)dihydrolipoyllysine (R03174, EC 2.3.1.168). Catalysed by 2-oxoisovalerate dehydrogenase E2 component (dihydrolipoyl transacylase): BKP64_05945.
- D-Fructose 1-phosphate <=> Glycerone phosphate. D-Fructose 1-phosphate <=> Glycerone phosphate + D-Glyceraldehyde (R02568, EC 4.1.2.13). Catalysed by fructose-bisphosphate aldolase, class I: BKP64_07250; fructose-bisphosphate aldolase, class II: BKP64_00300.
- beta-D-Glucose <=> beta-D-Glucose 6-phosphate. ATP + beta-D-Glucose <=> ADP + beta-D-Glucose 6-phosphate (R01600, EC 2.7.1.2). Catalysed by glucokinase: BKP64_03610.
- CTP <=> CMP. CTP + H2O <=> CMP + Diphosphate (R00515, EC 3.6.1.9, 3.6.1.-). Catalysed by nucleoside triphosphate diphosphatase: BKP64_10240; nucleoside triphosphate pyrophosphatase: BKP64_02160.
- CMP <=> Cytosine. CMP + H2O <=> Cytosine + D-Ribose 5-phosphate (R00510, EC 3.2.2.10). Catalysed by pyrimidine/purine-5'-nucleotide nucleosidase: BKP64_16680.
- CMP <=> Cytidine. CMP + H2O <=> Cytidine + Orthophosphate (R00511, EC 3.1.3.5). Catalysed by 5'/3'-nucleotidase: BKP64_08060, BKP64_14325.
- Cytidine <=> Cytosine. Cytidine + Orthophosphate <=> Cytosine + alpha-D-Ribose 1-phosphate (R02296, EC 2.4.2.2). Catalysed by purine/pyrimidine-nucleoside phosphorylase: BKP64_01505.
- CDP <=> CMP. ATP + CMP <=> ADP + CDP (R00512, EC 2.7.4.25). Catalysed by CMP/dCMP kinase: BKP64_07425.
- dCTP <=> dUTP. dCTP + H2O <=> dUTP + Ammonia (R02325, EC 3.5.4.13). Catalysed by dCTP deaminase: BKP64_07985.
- dUDP <=> dUMP. ATP + dUMP <=> ADP + dUDP (R02098, EC 2.7.4.9). Catalysed by dTMP kinase: BKP64_03390.
- Glutaconyl-1-CoA <=> Crotonoyl-CoA. Glutaconyl-1-CoA <=> Crotonoyl-CoA + CO2 (R03028, EC 1.3.8.6, 7.2.4.5). Catalysed by carboxybiotin decarboxylase: BKP64_07745.
- L-Serine <=> D-Serine (R00589, EC 5.1.1.10). Catalysed by amino-acid racemase: BKP64_07240.
- L-Serine <=> 5,10-Methylenetetrahydromethanopterin. L-Serine + 5,6,7,8-Tetrahydromethanopterin <=> 5,10-Methylenetetrahydromethanopterin + Glycine + H2O (R09099, EC 2.1.2.1). Catalysed by glycine hydroxymethyltransferase: glyA.
- D-Glycerate <=> 2-Hydroxy-3-oxopropanoate. D-Glycerate + NAD+ <=> 2-Hydroxy-3-oxopropanoate + NADH + H+ (R01745, EC 1.1.1.60). Catalysed by 2-hydroxy-3-oxopropionate reductase: BKP64_16385.
- D-Glycerate <=> 2-Hydroxy-3-oxopropanoate. D-Glycerate + NADP+ <=> 2-Hydroxy-3-oxopropanoate + NADPH + H+ (R01747, EC 1.1.1.60). Catalysed by 2-hydroxy-3-oxopropionate reductase: BKP64_16385.
- N-Acetyl-D-glucosamine <=> N-Acetyl-alpha-D-glucosamine 1-phosphate. N-Acetyl-D-glucosamine + ATP <=> N-Acetyl-alpha-D-glucosamine 1-phosphate + ADP (R08968, EC 2.7.1.162, 2.7.1.-). Catalysed by N-acetylmuramate 1-kinase: BKP64_17290.
- Uroporphyrinogen I <=> Coproporphyrinogen I. Uroporphyrinogen I <=> Coproporphyrinogen I + 4 CO2 (R04972, EC 4.1.1.37). Catalysed by uroporphyrinogen decarboxylase: BKP64_11915.
- Heme <=> Heme O. Heme + H2O + trans,trans-Farnesyl diphosphate <=> Heme O + Diphosphate (R07411, EC 2.5.1.141). Catalysed by heme o synthase: BKP64_14960.
- Heme O <=> Heme A. Heme O + H2O + 2 Acceptor <=> Heme A + 2 Reduced acceptor (R07412, EC 1.17.99.9). Catalysed by heme a synthase: BKP64_14965.
- Hydroxyproline <=> L-1-Pyrroline-3-hydroxy-5-carboxylate. Hydroxyproline + NAD+ <=> L-1-Pyrroline-3-hydroxy-5-carboxylate + NADH + H+ (R03291, EC 1.5.1.2). Catalysed by pyrroline-5-carboxylate reductase: BKP64_12930.
- Hydroxyproline <=> L-1-Pyrroline-3-hydroxy-5-carboxylate. Hydroxyproline + NADP+ <=> L-1-Pyrroline-3-hydroxy-5-carboxylate + NADPH + H+ (R03293, EC 1.5.1.2). Catalysed by pyrroline-5-carboxylate reductase: BKP64_12930.
- alpha-D-Ribose 1-phosphate <=> D-Ribose 5-phosphate (R01057, EC 5.4.2.2). Catalysed by phosphomannomutase / phosphoglucomutase: BKP64_17105.
- UMP <=> UTP. UTP + H2O <=> UMP + Diphosphate (R00662, EC 3.6.1.9, 3.6.1.-). Catalysed by nucleoside triphosphate diphosphatase: BKP64_10240; nucleoside triphosphate pyrophosphatase: BKP64_02160.
- UMP <=> Uridine. UMP + H2O <=> Uridine + Orthophosphate (R00963, EC 3.1.3.5). Catalysed by 5'/3'-nucleotidase: BKP64_08060, BKP64_14325.
- UMP <=> Uracil. UMP + Diphosphate <=> Uracil + 5-Phospho-alpha-D-ribose 1-diphosphate (R00966, EC 2.4.2.9). Catalysed by uracil phosphoribosyltransferase: BKP64_02915; pyrimidine operon attenuation protein / uracil phosphoribosyltransferase: BKP64_16280.
- UMP <=> Uracil. UMP + H2O <=> Uracil + D-Ribose 5-phosphate (R12955, EC 3.2.2.10). Catalysed by pyrimidine/purine-5'-nucleotide nucleosidase: BKP64_16680.
- Thiamin diphosphate <=> Thiamin monophosphate. Thiamin diphosphate + H2O <=> Thiamin monophosphate + Orthophosphate (R00615, EC 3.6.1.-). Catalysed by ribosome biogenesis GTPase / thiamine phosphate phosphatase: BKP64_01905, BKP64_07150.
- Thiamin diphosphate <=> Thiamin triphosphate. Thiamin diphosphate + ADP <=> Thiamin triphosphate + AMP (R11319, EC 2.7.4.3). Catalysed by adenylate kinase: BKP64_10215.
- Inositol 1-phosphate <=> myo-Inositol. Inositol 1-phosphate + H2O <=> myo-Inositol + Orthophosphate (R01185, EC 3.1.3.25). Catalysed by myo-inositol-1(or 4)-monophosphatase: BKP64_06910, BKP64_17340.
- Triacylated phosphatidyl-myo-inositol monomannoside <=> Triacylated phosphatidyl-myo-inositol dimannoside. GDP-D-mannose + Triacylated phosphatidyl-myo-inositol monomannoside <=> GDP + Triacylated phosphatidyl-myo-inositol dimannoside (R12041, EC 2.4.1.346). Catalysed by phosphatidyl-myo-inositol dimannoside synthase: BKP64_04610.
- Phosphatidyl-myo-inositol monomannoside <=> Phosphatidyl-myo-inositol dimannoside. GDP-D-mannose + Phosphatidyl-myo-inositol monomannoside <=> GDP + Phosphatidyl-myo-inositol dimannoside (R12040, EC 2.4.1.346). Catalysed by phosphatidyl-myo-inositol dimannoside synthase: BKP64_04610.
- Menaquinone <=> Menaquinol. Menaquinone + H+ + NADH <=> Menaquinol + NAD+ (R02964, EC 1.6.5.2). Catalysed by NAD(P)H dehydrogenase (quinone): BKP64_08130.
- 2-Polyprenyl-6-methoxyphenol <=> 2-Polyprenyl-6-methoxy-1,4-benzoquinone. 2-Polyprenyl-6-methoxyphenol + Oxygen <=> 2-Polyprenyl-6-methoxy-1,4-benzoquinone + H2O (R08773, EC 1.14.13.-). Catalysed by 2-octaprenyl-6-methoxyphenol hydroxylase: BKP64_17695.
- 2-Polyprenyl-6-methoxy-1,4-benzoquinone <=> 2-Polyprenyl-3-methyl-6-methoxy-1,4-benzoquinone. 2-Polyprenyl-6-methoxy-1,4-benzoquinone + S-Adenosyl-L-methionine <=> 2-Polyprenyl-3-methyl-6-methoxy-1,4-benzoquinone + S-Adenosyl-L-homocysteine (R08774). Catalysed by demethylmenaquinone methyltransferase / 2-methoxy-6-polyprenyl-1,4-benzoquinol methylase: BKP64_17775.
- 2-Polyprenyl-3-methyl-6-methoxy-1,4-benzoquinone <=> 2-Polyprenyl-3-methyl-5-hydroxy-6-methoxy-1,4-benzoquinone. 2-Polyprenyl-3-methyl-6-methoxy-1,4-benzoquinone + Reduced acceptor + Oxygen <=> 2-Polyprenyl-3-methyl-5-hydroxy-6-methoxy-1,4-benzoquinone + Acceptor + H2O (R08775, EC 1.14.13.-). Catalysed by 3-demethoxyubiquinol 3-hydroxylase: BKP64_16795.
- Links Ubiquinol and Ubiquinone. 2 Ubiquinol + Oxygen + 4 H+ <=> 2 Ubiquinone + 2 H2O + 4 H+ (R11325, EC 7.1.1.7). Catalysed by cytochrome bd ubiquinol oxidase subunit I: BKP64_05460; cytochrome bd ubiquinol oxidase subunit II: BKP64_05455.
- meso-2,6-Diaminoheptanedioate <=> UDP-N-acetylmuramoyl-L-alanyl-gamma-D-glutamyl-meso-2,6-diaminopimelate. ATP + UDP-N-acetylmuramoyl-L-alanyl-D-glutamate + meso-2,6-Diaminoheptanedioate <=> ADP + Orthophosphate + UDP-N-acetylmuramoyl-L-alanyl-gamma-D-glutamyl-meso-2,6-diaminopimelate (R02788, EC 6.3.2.13). Catalysed by UDP-N-acetylmuramoyl-L-alanyl-D-glutamate--2,6-diaminopimelate ligase: BKP64_11535.
- UDP-N-acetylmuramoyl-L-alanyl-gamma-D-glutamyl-meso-2,6-diaminopimelate <=> UDP-N-acetylmuramoyl-L-alanyl-D-glutamyl-6-carboxy-L-lysyl-D-alanyl-D-alanine. ATP + UDP-N-acetylmuramoyl-L-alanyl-gamma-D-glutamyl-meso-2,6-diaminopimelate + D-Alanyl-D-alanine <=> ADP + Orthophosphate + UDP-N-acetylmuramoyl-L-alanyl-D-glutamyl-6-carboxy-L-lysyl-D-alanyl-D-alanine (R04617, EC 6.3.2.10). Catalysed by UDP-N-acetylmuramoyl-tripeptide--D-alanyl-D-alanine ligase: BKP64_11530.
- UDP-N-acetylmuramoyl-L-alanyl-D-glutamyl-6-carboxy-L-lysyl-D-alanyl-D-alanine <=> Undecaprenyl-diphospho-N-acetylmuramoyl-L-alanyl-D-glutamyl-meso-2,6-diaminopimeloyl-D-alanyl-D-alanine. UDP-N-acetylmuramoyl-L-alanyl-D-glutamyl-6-carboxy-L-lysyl-D-alanyl-D-alanine + di-trans,poly-cis-Undecaprenyl phosphate <=> UMP + Undecaprenyl-diphospho-N-acetylmuramoyl-L-alanyl-D-glutamyl-meso-2,6-diaminopimeloyl-D-alanyl-D-alanine (R05630, EC 2.7.8.13). Catalysed by phospho-N-acetylmuramoyl-pentapeptide-transferase: BKP64_11525.
- Undecaprenyl-diphospho-N-acetylmuramoyl-L-alanyl-D-glutamyl-meso-2,6-diaminopimeloyl-D-alanyl-D-alanine <=> Undecaprenyl-diphospho-N-acetylmuramoyl-(N-acetylglucosamine)-L-alanyl-D-glutamyl-meso-2,6-diaminopimeloyl-D-alanyl-D-alanine. Undecaprenyl-diphospho-N-acetylmuramoyl-L-alanyl-D-glutamyl-meso-2,6-diaminopimeloyl-D-alanyl-D-alanine + UDP-N-acetyl-alpha-D-glucosamine <=> Undecaprenyl-diphospho-N-acetylmuramoyl-(N-acetylglucosamine)-L-alanyl-D-glutamyl-meso-2,6-diaminopimeloyl-D-alanyl-D-alanine + UDP (R05032, EC 2.4.1.227). Catalysed by UDP-N-acetylglucosamine--N-acetylmuramyl-(pentapeptide) pyrophosphoryl-undecaprenol N-acetylglucosamine transferase: BKP64_11510.
- UDP-glucose <=> D-Glucose 1-phosphate. UDP-glucose + H2O <=> UMP + D-Glucose 1-phosphate (R00287, EC 3.6.1.9). Catalysed by nucleoside triphosphate diphosphatase: BKP64_10240.
- Sucrose <=> D-Glucose 1-phosphate. Sucrose + Orthophosphate <=> D-Fructose + D-Glucose 1-phosphate (R00803, EC 2.4.1.7). Catalysed by sucrose phosphorylase: BKP64_08670.
- D-Glucose + ADP-glucose <=> alpha,alpha-Trehalose. ADP-glucose + D-Glucose <=> alpha,alpha-Trehalose + ADP (R08946, EC 2.4.1.245). Catalysed by trehalose synthase: BKP64_04260.
- alpha,alpha'-Trehalose 6-phosphate <=> alpha,alpha-Trehalose. alpha,alpha'-Trehalose 6-phosphate + H2O <=> alpha,alpha-Trehalose + Orthophosphate (R02778, EC 3.1.3.12). Catalysed by trehalose 6-phosphate phosphatase: BKP64_04175.
- UDP-glucose <=> alpha,alpha-Trehalose. UDP-glucose + D-Glucose <=> alpha,alpha-Trehalose + UDP (R11306, EC 2.4.1.245). Catalysed by trehalose synthase: BKP64_04260.
- D-Glucuronolactone <=> D-Glucarate. D-Glucuronolactone + NAD+ + 2 H2O <=> D-Glucarate + NADH + H+ (R02957, EC 1.2.1.3). Catalysed by aldehyde dehydrogenase (NAD+): BKP64_14210.
- O-Succinyl-L-homoserine <=> L-Homocysteine. O-Succinyl-L-homoserine + Hydrogen sulfide <=> L-Homocysteine + Succinate (R01288, EC 2.5.1.-). Catalysed by O-succinylhomoserine sulfhydrylase: BKP64_05040.
- Indole-3-acetaldehyde <=> Indole-3-acetate. Indole-3-acetaldehyde + NAD+ + H2O <=> Indole-3-acetate + NADH + H+ (R02678, EC 1.2.1.3). Catalysed by aldehyde dehydrogenase (NAD+): BKP64_14210.
- (Indol-3-yl)acetamide <=> Indole-3-acetate. (Indol-3-yl)acetamide + H2O <=> Indole-3-acetate + Ammonia (R03096, EC 3.5.1.4). Catalysed by amidase: BKP64_02735, BKP64_14445, amiE.
- Phenylacetyl-CoA <=> Phenylacetic acid. Phenylacetyl-CoA + H2O <=> Phenylacetic acid + CoA (R09840, EC 3.1.2.-). Catalysed by acyl-CoA thioesterase: BKP64_18480.
- 3-Hydroxyanthranilate <=> Cinnavalininate. 2 3-Hydroxyanthranilate + 4 Oxygen <=> Cinnavalininate + 2 Superoxide + 2 Hydrogen peroxide + 2 H+ (R02670, EC 1.11.1.21). Catalysed by catalase-peroxidase: BKP64_07265.
- Nicotinate D-ribonucleotide <=> Deamino-NAD+. Deamino-NAD+ + H2O <=> AMP + Nicotinate D-ribonucleotide (R03004, EC 3.6.1.22, 3.6.1.9). Catalysed by NAD+ diphosphatase: BKP64_10190; nucleoside triphosphate diphosphatase: BKP64_10240.
- Nicotinate D-ribonucleotide <=> Nicotinate D-ribonucleoside. Nicotinate D-ribonucleotide + H2O <=> Nicotinate D-ribonucleoside + Orthophosphate (R03346, EC 3.1.3.5). Catalysed by 5'/3'-nucleotidase: BKP64_08060, BKP64_14325.
- NAD+ <=> NADP+. ATP + NAD+ <=> ADP + NADP+ (R00104, EC 2.7.1.23). Catalysed by NAD+ kinase: BKP64_08900.
- NAD+ <=> NADP+. NADPH + NAD+ <=> NADP+ + NADH (R00112, EC 1.6.1.1). Catalysed by NAD(P) transhydrogenase: BKP64_03190.
- NAD+ <=> Nicotinamide. NAD+ + Histone N6-acetyl-L-lysine + H2O <=> Nicotinamide + Histone-L-lysine + O-Acetyl-ADP-ribose + H+ (R10633, EC 2.3.1.286). Catalysed by NAD-dependent protein deacetylase/lipoamidase: BKP64_01725.
- NAD+ <=> Nicotinamide. NAD+ + Protein N6-acetyl-L-lysine + H2O <=> Nicotinamide + Protein lysine + O-Acetyl-ADP-ribose + H+ (R10634, EC 2.3.1.286). Catalysed by NAD-dependent protein deacetylase/lipoamidase: BKP64_01725.
- NAD+ <=> NADP+. NADPH + NAD+ + H+ <=> NADP+ + NADH + H+ (R13176, EC 7.1.1.1). Catalysed by proton-translocating NAD(P)+ transhydrogenase subunit alpha: BKP64_15880; proton-translocating NAD(P)+ transhydrogenase subunit beta: pntB (BKP64_15875).
- dGDP <=> dGTP. dGTP + Pyruvate <=> dGDP + Phosphoenolpyruvate (R01858, EC 2.7.1.40). Catalysed by pyruvate kinase: BKP64_03595.
- dGDP <=> dGMP. ATP + dGMP <=> ADP + dGDP (R02090, EC 2.7.4.8). Catalysed by guanylate kinase: BKP64_12860.
- dCDP <=> dCMP. ATP + dCMP <=> ADP + dCDP (R01665, EC 2.7.4.25). Catalysed by CMP/dCMP kinase: BKP64_07425.
- 4-Methyl-2-oxopentanoate <=> L-Leucine. L-Leucine + H2O + NAD+ <=> 4-Methyl-2-oxopentanoate + Ammonia + NADH + H+ (R01088, EC 1.4.1.9). Catalysed by leucine dehydrogenase: BKP64_01420.
- Links Enzyme N6-(lipoyl)lysine + 4-Methyl-2-oxopentanoate and [Dihydrolipoyllysine-residue (2-methylpropanoyl)transferase] S-(3-methylbutanoyl)dihydrolipoyllysine. 4-Methyl-2-oxopentanoate + Enzyme N6-(lipoyl)lysine <=> [Dihydrolipoyllysine-residue (2-methylpropanoyl)transferase] S-(3-methylbutanoyl)dihydrolipoyllysine + CO2 (R01702, EC 1.2.4.4). Catalysed by 2-oxoisovalerate dehydrogenase E1 component subunit alpha: BKP64_05935; 2-oxoisovalerate dehydrogenase E1 component subunit beta: BKP64_05940.
- 2-(alpha-D-Mannosyl)-3-phosphoglycerate <=> 2-O-(alpha-D-Mannosyl)-D-glycerate. 2-(alpha-D-Mannosyl)-3-phosphoglycerate + H2O <=> 2-O-(alpha-D-Mannosyl)-D-glycerate + Orthophosphate (R05790, EC 3.1.3.70). Catalysed by mannosyl-3-phosphoglycerate phosphatase: BKP64_08680.
- L-Alanine <=> Pyruvate. L-Alanine + NAD+ + H2O <=> Pyruvate + Ammonia + NADH + H+ (R00396, EC 1.4.1.1). Catalysed by alanine dehydrogenase: BKP64_16860.
- L-Alanine <=> D-Alanine (R00401, EC 5.1.1.1). Catalysed by alanine racemase: BKP64_11180.
- 2,3-Dihydroxytoluene <=> 2-Hydroxy-6-keto-2,4-heptadienoate. 2,3-Dihydroxytoluene + Oxygen <=> 2-Hydroxy-6-keto-2,4-heptadienoate (R04089, EC 1.13.11.2). Catalysed by catechol 2,3-dioxygenase: BKP64_13865.
- Formate <=> CO2. Formate + NAD+ <=> H+ + CO2 + NADH (R00519, EC 1.17.1.9). Catalysed by formate dehydrogenase major subunit: BKP64_06305, BKP64_13455; formate dehydrogenase iron-sulfur subunit: BKP64_13460; formate dehydrogenase subunit gamma: BKP64_13465; formate dehydrogenase beta subunit: BKP64_06310.
- L-Citrulline <=> L-Arginine. L-Arginine + H2O <=> L-Citrulline + Ammonia (R00552, EC 3.5.3.6). Catalysed by arginine deiminase: BKP64_14055.
- 4-Guanidinobutanamide <=> 4-Guanidinobutanoate. 4-Guanidinobutanamide + H2O <=> 4-Guanidinobutanoate + Ammonia (R03180, EC 3.5.1.4). Catalysed by amidase: BKP64_02735, BKP64_14445, amiE.
- L-Arginine <=> D-Arginine (R00567, EC 5.1.1.10). Catalysed by amino-acid racemase: BKP64_07240.
- Indole <=> L-Tryptophan. L-Serine + Indole <=> L-Tryptophan + H2O (R00674, EC 4.2.1.20). Catalysed by tryptophan synthase alpha chain: BKP64_05010; tryptophan synthase beta chain: BKP64_05005; tryptophan synthase beta chain: BKP64_00170.
- Pyridoxal phosphate <=> Pyridoxamine phosphate. Pyridoxamine phosphate + H2O + Oxygen <=> Pyridoxal phosphate + Ammonia + Hydrogen peroxide (R00277, EC 1.4.3.5). Catalysed by pyridoxamine 5'-phosphate oxidase: BKP64_14545.
- O-Phospho-L-serine <=> L-Cysteine. O-Phospho-L-serine + Hydrogen sulfide <=> L-Cysteine + Orthophosphate (R07274, EC 2.5.1.47). Catalysed by cysteine synthase: BKP64_16465.
- Thymine <=> Thymidine. Thymidine + Orthophosphate <=> Thymine + 2-Deoxy-D-ribose 1-phosphate (R01570, EC 2.4.2.2). Catalysed by purine/pyrimidine-nucleoside phosphorylase: BKP64_01505.
- dTTP <=> dTMP. dTTP + H2O <=> dTMP + Diphosphate (R11323, EC 3.6.1.9, 3.6.1.-). Catalysed by nucleoside triphosphate diphosphatase: BKP64_10240; nucleoside triphosphate pyrophosphatase: BKP64_02160.
- dTMP <=> Thymine. dTMP + H2O <=> Thymine + 2-Deoxy-D-ribose 1-phosphate (R12956, EC 3.2.2.10). Catalysed by pyrimidine/purine-5'-nucleotide nucleosidase: BKP64_16680.
- Thymidine <=> dTMP. dTMP + H2O <=> Thymidine + Orthophosphate (R01569, EC 3.1.3.5, 3.1.3.89). Catalysed by 5'/3'-nucleotidase: BKP64_08060, BKP64_14325; 5'-deoxynucleotidase: BKP64_14525.
- Toluene <=> o-Cresol. Toluene + Oxygen + NADH + H+ <=> o-Cresol + NAD+ + H2O (R03560, EC 1.14.13.243). Catalysed by phenol/toluene 2-monooxygenase (NADH) P3/A3: BKP64_13885; phenol/toluene 2-monooxygenase (NADH) P1/A1: BKP64_13895; phenol/toluene 2-monooxygenase (NADH) P2/A2: BKP64_13890; phenol/toluene 2-monooxygenase (NADH) P4/A4: BKP64_13880; phenol/toluene 2-monooxygenase (NADH) P5/A5: BKP64_13875; phenol/toluene 2-monooxygenase (NADH) P0/A0: BKP64_13900.
- o-Cresol <=> 2,3-Dihydroxytoluene. o-Cresol + Oxygen + NADH + H+ <=> 2,3-Dihydroxytoluene + NAD+ + H2O (R03608, EC 1.14.13.243). Catalysed by phenol/toluene 2-monooxygenase (NADH) P3/A3: BKP64_13885; phenol/toluene 2-monooxygenase (NADH) P1/A1: BKP64_13895; phenol/toluene 2-monooxygenase (NADH) P2/A2: BKP64_13890; phenol/toluene 2-monooxygenase (NADH) P4/A4: BKP64_13880; phenol/toluene 2-monooxygenase (NADH) P5/A5: BKP64_13875; phenol/toluene 2-monooxygenase (NADH) P0/A0: BKP64_13900.
- 7,8-Diaminononanoate <=> 8-Amino-7-(carboxyamino)nonanoate. 7,8-Diaminononanoate + CO2 <=> 8-Amino-7-(carboxyamino)nonanoate (R12933, EC 6.3.3.3). Catalysed by dethiobiotin synthetase: BKP64_02020.
- 3-Hydroxypimeloyl-CoA <=> 3-Oxopimeloyl-CoA. 3-Hydroxypimeloyl-CoA + NAD+ <=> 3-Oxopimeloyl-CoA + NADH + H+ (R05305, EC 1.1.1.35). Catalysed by 3-hydroxyacyl-CoA dehydrogenase / enoyl-CoA hydratase / 3-hydroxybutyryl-CoA epimerase: BKP64_08305; 3-hydroxyacyl-CoA dehydrogenase / enoyl-CoA hydratase / 3-hydroxybutyryl-CoA epimerase / enoyl-CoA isomerase: BKP64_06765; 3-hydroxyacyl-CoA dehydrogenase: BKP64_14230, BKP64_15915.
- 3-Oxopimeloyl-CoA <=> Glutaryl-CoA. 3-Oxopimeloyl-CoA + CoA <=> Glutaryl-CoA + Acetyl-CoA (R05586, EC 2.3.1.16). Catalysed by acetyl-CoA acyltransferase: fadA.
- Biotin <=> Biotinyl-5'-AMP. ATP + Biotin <=> Diphosphate + Biotinyl-5'-AMP (R01074, EC 6.3.4.15). Catalysed by BirA family transcriptional regulator, biotin operon repressor / biotin---[acetyl-CoA-carboxylase] ligase: BKP64_12555, BKP64_13420.
- Biotinyl-5'-AMP <=> Holo-[carboxylase]. Biotinyl-5'-AMP + Apo-[carboxylase] <=> AMP + Holo-[carboxylase] (R05145, EC 6.3.4.15). Catalysed by BirA family transcriptional regulator, biotin operon repressor / biotin---[acetyl-CoA-carboxylase] ligase: BKP64_12555, BKP64_13420.
- Urea <=> Urea-1-carboxylate. ATP + Urea + HCO3- <=> ADP + Orthophosphate + Urea-1-carboxylate (R00774, EC 6.3.4.6). Catalysed by urea/guanidine carboxylase: BKP64_05810, BKP64_17915.
- Urea-1-carboxylate <=> CO2. Urea-1-carboxylate + H2O <=> 2 CO2 + 2 Ammonia (R00005, EC 3.5.1.54). Catalysed by allophanate hydrolase: BKP64_00410.
- Urea <=> HCO3-. Urea + 2 H2O <=> HCO3- + 2 Ammonia (R13420, EC 3.5.1.5). Catalysed by urease subunit alpha: BKP64_00455; urease subunit beta: BKP64_00450; urease subunit gamma: BKP64_00445.
- HCO3- <=> CO2. HCO3- + H+ <=> CO2 + H2O (R10092, EC 4.2.1.1). Catalysed by carbonic anhydrase: BKP64_03090.
- Maltose <=> D-Glucose. Amylose + n D-Glucose <=> n Maltose (R05196, EC 2.4.1.25). Catalysed by 4-alpha-glucanotransferase: BKP64_05610.
- S-Adenosyl-L-homocysteine <=> S-Inosyl-L-homocysteine. S-Adenosyl-L-homocysteine + H2O <=> S-Inosyl-L-homocysteine + Ammonia (R00193, EC 3.5.4.28). Catalysed by 5-methylthioadenosine/S-adenosylhomocysteine deaminase: BKP64_08325.
- 7,8-Dihydrobiopterin <=> Biopterin. 7,8-Dihydrobiopterin + NADP+ <=> Biopterin + NADPH + H+ (R12644, EC 1.5.1.33). Catalysed by pteridine reductase: BKP64_18765.
- Tetrahydrobiopterin <=> Biopterin. Tetrahydrobiopterin + 2 NADP+ <=> Biopterin + 2 NADPH + 2 H+ (R01812, EC 1.5.1.33). Catalysed by pteridine reductase: BKP64_18765.
- 4a-Hydroxytetrahydrobiopterin <=> Dihydrobiopterin. 4a-Hydroxytetrahydrobiopterin <=> Dihydrobiopterin + H2O (R04734, EC 4.2.1.96). Catalysed by 4a-hydroxytetrahydrobiopterin dehydratase: BKP64_07725.
- Tetrahydrobiopterin <=> 7,8-Dihydrobiopterin. Tetrahydrobiopterin + NADP+ <=> 7,8-Dihydrobiopterin + NADPH + H+ (R11765, EC 1.5.1.3, 1.5.1.33). Catalysed by dihydrofolate reductase: BKP64_11405; pteridine reductase: BKP64_18765.
- O-Acetyl-L-serine <=> S-Sulfo-L-cysteine. O-Acetyl-L-serine + Thiosulfate <=> S-Sulfo-L-cysteine + Acetate (R03132, EC 2.5.1.144). Catalysed by S-sulfo-L-cysteine synthase (O-acetyl-L-serine-dependent): BKP64_10255.
- Reduced FMN <=> Prenylated FMNH2. Dimethylallyl phosphate + Reduced FMN <=> Prenylated FMNH2 + Orthophosphate (R11225, EC 2.5.1.129). Catalysed by flavin prenyltransferase: BKP64_11265.
- 2-Hydroxyhepta-2,4-dienedioate <=> 2,4-Dihydroxyhept-2-enedioate. 2-Hydroxyhepta-2,4-dienedioate + H2O <=> 2,4-Dihydroxyhept-2-enedioate (R06897, EC 4.2.1.-). Catalysed by 2-oxo-hept-3-ene-1,7-dioate hydratase: BKP64_00790.
- 2-Oxohept-3-enedioate <=> 2,4-Dihydroxyhept-2-enedioate. 2-Oxohept-3-enedioate + H2O <=> 2,4-Dihydroxyhept-2-enedioate (R04132, EC 4.2.1.-). Catalysed by 2-oxo-hept-3-ene-1,7-dioate hydratase: BKP64_00790.
- S-(Hydroxymethyl)glutathione <=> S-Formylglutathione. S-(Hydroxymethyl)glutathione + NAD+ <=> S-Formylglutathione + NADH + H+ (R06983, EC 1.1.1.284). Catalysed by S-(hydroxymethyl)glutathione dehydrogenase / alcohol dehydrogenase: BKP64_13940.
- S-Formylglutathione <=> Formate. S-Formylglutathione + H2O <=> Formate + Glutathione (R00527, EC 3.1.2.12). Catalysed by S-formylglutathione hydrolase: BKP64_14400.
- (GalNAc)2 (GlcA)1 (S)2 <=> DWA-2. G12336 + H2O <=> DWA-2 + N-Acetylgalactosamine 4-sulfate (R07825, EC 3.2.1.35). Catalysed by hyaluronoglucosaminidase: BKP64_17465.
- Molybdoenzyme molybdenum cofactor <=> Guanylyl molybdenum cofactor. Molybdoenzyme molybdenum cofactor + GTP <=> Guanylyl molybdenum cofactor + Diphosphate (R11581, EC 2.7.7.77). Catalysed by molybdenum cofactor guanylyltransferase: BKP64_13400.
- Molybdoenzyme molybdenum cofactor <=> Cytidylyl molybdenum cofactor. Molybdoenzyme molybdenum cofactor + CTP <=> Cytidylyl molybdenum cofactor + Diphosphate (R11582, EC 2.7.7.76). Catalysed by molybdenum cofactor cytidylyltransferase: BKP64_03255.
- 5-Oxoproline <=> L-Glutamate. ATP + 5-Oxoproline + 2 H2O <=> ADP + Orthophosphate + L-Glutamate (R00251, EC 3.5.2.9). Catalysed by 5-oxoprolinase (ATP-hydrolysing) subunit A: BKP64_01140, BKP64_05825.
- Propanoate <=> Propanoyl-CoA. ATP + Propanoate + CoA <=> AMP + Diphosphate + Propanoyl-CoA (R00925, EC 6.2.1.1, 6.2.1.17). Catalysed by acetyl-CoA synthetase: BKP64_10150; propionyl-CoA synthetase: prpE (BKP64_04140).
- Propanoate <=> Propanoyl phosphate. ATP + Propanoate <=> ADP + Propanoyl phosphate (R01353, EC 2.7.2.1). Catalysed by acetate kinase: BKP64_06835.
- D-Tagatose 6-phosphate <=> D-Tagatose 1,6-bisphosphate. D-Tagatose 6-phosphate + ATP <=> D-Tagatose 1,6-bisphosphate + ADP (R03236, EC 2.7.1.11). Catalysed by 6-phosphofructokinase 2: BKP64_07160; ATP-dependent phosphofructokinase / diphosphate-dependent phosphofructokinase: BKP64_11275.
- D-Tagatose 6-phosphate <=> D-Tagatose 1,6-bisphosphate. CTP + D-Tagatose 6-phosphate <=> CDP + D-Tagatose 1,6-bisphosphate (R03237, EC 2.7.1.11). Catalysed by 6-phosphofructokinase 2: BKP64_07160.
